Redox Metabolism in an organism or community that the file does not name
Subsystem of SRR9220178.asm1 (Gibbons-Lab/2021_microbiome_course_data), a genome-scale metabolic model of an organism or community that the file does not name. It holds 4 reactions and 5 genes.
The model file names no subsystems; reactions are grouped by the subsystem or pathway that their identifiers have in BiGG, VMH, KEGG or MetaCyc, so a group may be only a fragment of its pathway.

1. Aldehyde dehydrogenase  formaldehyde  NAD (ALDD1), EC 1.2.1.46
   Formaldehyde + H2O + NAD+ → Formate + 2 H+ + NADH  (cytosol)
   Genes: k141_19_12 or k141_35_45 or k141_35_97

2. Nitronate Monooxygenase (NMO)
   Ethanolamine + Reduced FMN + O2 → Acetaldehyde + FMN C17H19N4O9P + Nitrite + 6 H+  (cytosol)

3. CMCBTFL
   Carboxymycobactin T (R=8 carbon, final carbon is carboxyl group) [cytosol] + Iron (Fe3+) [extracellular space] → Iron(III) chelated carboxymycobactin T (R=8 carbon, final carbon is carboxyl group) [cytosol]
   Genes: k141_22_157 and k141_39_191

4. CMCBTFU
   Iron(III) chelated carboxymycobactin T (R=8 carbon, final carbon is carboxyl group) → Carboxymycobactin T (R=8 carbon, final carbon is carboxyl group) + Iron (Fe3+) + H+  (cytosol)
   Genes: k141_22_157 and k141_39_191

Genes: k141_19_12, k141_35_45, k141_35_97, k141_22_157, k141_39_191